One subsystem of model_modified (SysBioChalmers/EnzymeConstrained_humanModels), a genome-scale metabolic model of Homo sapiens: 61 reactions and 20 genes.

- dihydrobiopterin + H+ + NADH <=> NAD+ + tetrahydrobiopterin in the cytosol. HMR_3925 (EC 1.5.1.34), encoded by QDPR. PMID 7317032.
- folate + NADH <=> dihydrofolate + NAD+ in the cytosol. HMR_4654 (EC 1.5.1.3), encoded by DHFR2 or DHFR. PMID 15153070, 1631094, 6882460.
- dihydrofolate + H+ + NADH <=> NAD+ + THF in the cytosol. HMR_4332 (EC 1.5.1.3), encoded by DHFR2 or DHFR. PMID 15153070, 1631094, 6882460.
- dihydrofolate + H+ + NADPH <=> NADP+ + THF in the cytosol. HMR_4333 (EC 1.5.1.3), encoded by DHFR2 or DHFR. PMID 15153070, 16171773, 1631094, 6882460, 962851.
- ATP + formate + THF => 10-formyl-THF + ADP + Pi in the cytosol. HMR_4338 (EC 3.5.4.9, 6.3.4.3), encoded by MTHFD1. PMID 12024029, 16171773, 3053686.
- 10-formyl-THF + H+ <=> 5,10-methenyl-THF + H2O in the cytosol. HMR_4503 (EC 3.5.4.9), encoded by MTHFD1. PMID 12937168, 16171773, 3053686.
- 5,10-methenyl-THF + NADPH <=> 5,10-methylene-THF + NADP+ in the cytosol. HMR_4442 (EC 1.5.1.5), encoded by MTHFD1. PMID 12937168, 14597174, 15033905, 16171773, 23838, 3053686, 8218174.
- 5,10-methylene-THF + 2 H+ + NADPH => 5-methyl-THF + NADP+ in the cytosol. HMR_4446 (EC 1.5.1.20), encoded by MTHFR. PMID 7920641.
- 5,10-methylene-THF + 2 H+ + NADH => 5-methyl-THF + NAD+ in the cytosol. HMR_4448 (EC 1.5.1.20), encoded by MTHFR. PMID 1119805, 2383427.
- 5,10-methenyl-THF + NADH <=> 5,10-methylene-THF + NAD+ in the cytosol. HMR_8144 (EC 1.5.1.5), encoded by MTHFD1.
- 10-formyl-THF + 4 ATP + 4 glutamate => 10-formyl-THF-glu(5) + 4 ADP + 4 H+ + 4 Pi in the cytosol. HMR_7908 (EC 6.3.2.17), encoded by FPGS.
- 10-formyl-THF-glu(5) + ATP + glutamate => 10-formyl-THF-glu(6) + ADP + H+ + Pi in the cytosol. HMR_7910 (EC 6.3.2.17), encoded by FPGS.
- 10-formyl-THF-glu(6) + ATP + glutamate => 10-formyl-THF-glu(7) + ADP + H+ + Pi in the cytosol. HMR_7912 (EC 6.3.2.17), encoded by FPGS.
- 4 ATP + 4 glutamate + THF => 4 ADP + 4 H+ + pentaglutamyl-folate(THF) + 4 Pi in the cytosol. HMR_8108 (EC 6.3.2.17), encoded by FPGS.
- ATP + glutamate + pentaglutamyl-folate(THF) => ADP + H+ + hexaglutamyl-folate(THF) + Pi in the cytosol. HMR_8109 (EC 6.3.2.17), encoded by FPGS.
- ATP + glutamate + hexaglutamyl-folate(THF) => ADP + H+ + heptaglutamyl-folate(THF) + Pi in the cytosol. HMR_8110 (EC 6.3.2.17), encoded by FPGS.
- folate + NADPH <=> dihydrofolate + NADP+ in the cytosol. HMR_4655 (EC 1.5.1.3), encoded by DHFR2 or DHFR. PMID 15153070, 16171773, 1631094, 4396284, 6882460, 962851.
- 4 ATP + dihydrofolate + 4 glutamate => 4 ADP + 4 H+ + pentaglutamyl-folate(DHF) + 4 Pi in the cytosol. HMR_8105 (EC 6.3.2.17), encoded by FPGS.
- ATP + glutamate + pentaglutamyl-folate(DHF) => ADP + H+ + hexaglutamyl-folate(DHF) + Pi in the cytosol. HMR_8106 (EC 6.3.2.17), encoded by FPGS.
- ATP + glutamate + hexaglutamyl-folate(DHF) => ADP + H+ + heptaglutamyl-folate(DHF) + Pi in the cytosol. HMR_8107 (EC 6.3.2.17), encoded by FPGS.
- folate + NADPH => dihydrofolate + NADP+ in the mitochondria. HMR_4656 (EC 1.5.1.3), encoded by DHFR2 or DHFR. PMID 15153070, 16171773, 1631094, 4396284, 6882460, 962851.
- dihydrofolate + H+ + NADPH <=> NADP+ + THF in the mitochondria. HMR_4335 (EC 1.5.1.3), encoded by DHFR2 or DHFR. PMID 15153070, 16171773, 1631094, 6882460, 962851.
- glycine + NAD+ + THF => 5,10-methylene-THF + CO2 + H+ + NADH + NH3 in the mitochondria. HMR_3923 (EC 1.8.1.4, 2.1.2.10), encoded by DLD and GCSH and AMT and GLDC. PMID 7916605.
- 5,10-methenyl-THF + NADH <=> 5,10-methylene-THF + NAD+ in the mitochondria. HMR_4440 (EC 1.5.1.15), encoded by MTHFD2 or PRPF31 or MTHFD2L. PMID 12024029, 1392622, 16171773, 3258307, 8218174.
- 5,10-methenyl-THF + NADPH <=> 5,10-methylene-THF + NADP+ in the mitochondria. HMR_4444 (EC 1.5.1.5), encoded by MTHFD2 or MTHFD1 or MTHFD1L. PMID 12937168, 14597174, 15033905, 16171773, 23838, 3053686, 8218174.
- ATP + formate + THF => 10-formyl-THF + ADP + Pi in the mitochondria. HMR_4340 (EC 3.5.4.9, 6.3.4.3), encoded by MTHFD2 or MTHFD1L or MTHFD2L. PMID 12024029, 16171773, 3053686.
- 10-formyl-THF + H+ <=> 5,10-methenyl-THF + H2O in the mitochondria. HMR_4505 (EC 3.5.4.9), encoded by MTHFD2 or MTHFD1L or MTHFD2L. PMID 12937168, 16171773, 3053686.
- 5,10-methenyl-THF + H2O => 5-formyl-THF + H+ in the mitochondria. HMR_4665 (EC 2.1.2.10), encoded by DLD and GCSH and AMT and GLDC. PMID 7916605.
- 5-formyl-THF + ATP => 5,10-methenyl-THF + ADP + Pi in the mitochondria. HMR_4666 (EC 6.3.3.2), encoded by MTHFS. PMID 12207015, 12764149, 8522195.
- 10-formyl-THF + 4 ATP + 4 glutamate => 10-formyl-THF-glu(5) + 4 ADP + 4 H+ + 4 Pi in the mitochondria. HMR_7909 (EC 6.3.2.17), encoded by FPGS.
- 10-formyl-THF-glu(5) + ATP + glutamate => 10-formyl-THF-glu(6) + ADP + H+ + Pi in the mitochondria. HMR_7911 (EC 6.3.2.17), encoded by FPGS.
- 10-formyl-THF-glu(6) + ATP + glutamate => 10-formyl-THF-glu(7) + ADP + H+ + Pi in the mitochondria. HMR_7913 (EC 6.3.2.17), encoded by FPGS.
- 4 ATP + 4 glutamate + THF => 4 ADP + 4 H+ + pentaglutamyl-folate(THF) + 4 Pi in the mitochondria. HMR_8115 (EC 6.3.2.17), encoded by FPGS.
- ATP + glutamate + pentaglutamyl-folate(THF) => ADP + H+ + hexaglutamyl-folate(THF) + Pi in the mitochondria. HMR_8116 (EC 6.3.2.17), encoded by FPGS.
- ATP + glutamate + hexaglutamyl-folate(THF) => ADP + H+ + heptaglutamyl-folate(THF) + Pi in the mitochondria. HMR_8117 (EC 6.3.2.17), encoded by FPGS.
- 4 ATP + dihydrofolate + 4 glutamate => 4 ADP + 4 H+ + pentaglutamyl-folate(DHF) + 4 Pi in the mitochondria. HMR_8112 (EC 6.3.2.17), encoded by FPGS.
- ATP + glutamate + pentaglutamyl-folate(DHF) => ADP + H+ + hexaglutamyl-folate(DHF) + Pi in the mitochondria. HMR_8113 (EC 6.3.2.17), encoded by FPGS.
- ATP + glutamate + hexaglutamyl-folate(DHF) => ADP + H+ + heptaglutamyl-folate(DHF) + Pi in the mitochondria. HMR_8114 (EC 6.3.2.17), encoded by FPGS.
- GTP + H2O => cPMP + PPi in the cytosol. HMR_7145 (EC 4.1.99.18), encoded by MOCS1.
- cPMP + 2 PAPS => molybdopterin + 2 PAP in the cytosol. HMR_7146, encoded by MOCS2.
- ATP + H+ + molybdopterin => adenylated molybdopterin + PPi in the cytosol. HMR_7147 (EC 2.7.7.75), encoded by GPHN.
- 10-formyl-THF-glu(7) + H2O => 10-formyl-THF-glu(6) + glutamate in the extracellular. HMR_7922 (EC 3.4.19.9), encoded by GGH.
- 10-formyl-THF-glu(6) + H2O => 10-formyl-THF-glu(5) + glutamate in the extracellular. HMR_7921 (EC 3.4.19.9), encoded by GGH.
- 10-formyl-THF-glu(5) + 4 H2O => 10-formyl-THF + 4 glutamate in the extracellular. HMR_7920 (EC 3.4.19.9), encoded by GGH.
- 10-formyl-THF-glu(7) + H2O => 10-formyl-THF-glu(6) + glutamate in the lysosome. HMR_7925 (EC 3.4.19.9), encoded by GGH.
- 10-formyl-THF-glu(6) + H2O => 10-formyl-THF-glu(5) + glutamate in the lysosome. HMR_7919 (EC 3.4.19.9), encoded by GGH.
- 10-formyl-THF-glu(5) + 4 H2O => 10-formyl-THF + 4 glutamate in the lysosome. HMR_7916 (EC 3.4.19.9), encoded by GGH.
- H2O + heptaglutamyl-folate(DHF) => glutamate + hexaglutamyl-folate(DHF) in the extracellular. HMR_8139 (EC 3.4.19.9), encoded by GGH.
- H2O + hexaglutamyl-folate(DHF) => glutamate + pentaglutamyl-folate(DHF) in the extracellular. HMR_8135 (EC 3.4.19.9), encoded by GGH.
- 4 H2O + pentaglutamyl-folate(DHF) => dihydrofolate + 4 glutamate in the extracellular. HMR_8129 (EC 3.4.19.9), encoded by GGH.
- H2O + heptaglutamyl-folate(DHF) => glutamate + hexaglutamyl-folate(DHF) in the lysosome. HMR_8140 (EC 3.4.19.9), encoded by GGH.
- H2O + hexaglutamyl-folate(DHF) => glutamate + pentaglutamyl-folate(DHF) in the lysosome. HMR_8136 (EC 3.4.19.9), encoded by GGH.
- 4 H2O + pentaglutamyl-folate(DHF) => dihydrofolate + 4 glutamate in the lysosome. HMR_8130 (EC 3.4.19.9), encoded by GGH.
- H2O + heptaglutamyl-folate(THF) => glutamate + hexaglutamyl-folate(THF) in the extracellular. HMR_8141 (EC 3.4.19.9), encoded by GGH.
- H2O + hexaglutamyl-folate(THF) => glutamate + pentaglutamyl-folate(THF) in the extracellular. HMR_8137 (EC 3.4.19.9), encoded by GGH.
- 4 H2O + pentaglutamyl-folate(THF) => 4 glutamate + THF in the extracellular. HMR_8132 (EC 3.4.19.9), encoded by GGH.
- H2O + heptaglutamyl-folate(THF) => glutamate + hexaglutamyl-folate(THF) in the lysosome. HMR_8142 (EC 3.4.19.9), encoded by GGH.
- H2O + hexaglutamyl-folate(THF) => glutamate + pentaglutamyl-folate(THF) in the lysosome. HMR_8138 (EC 3.4.19.9), encoded by GGH.
- 4 H2O + pentaglutamyl-folate(THF) => 4 glutamate + THF in the lysosome. HMR_8133 (EC 3.4.19.9), encoded by GGH.
- 5-formyl-THF + ATP => 5,10-methenyl-THF + ADP + Pi in the cytosol. HMR_8143 (EC 6.3.3.2), encoded by MTHFS.
- formate + NAD+ => CO2 + NADH in the cytosol. HMR_8758 (EC 1.5.1.6), encoded by ALDH1L2.

Subsystem: Folate metabolism